GCF_964249895.1 (pascalaldo/bigg_models_data), a genome-scale metabolic model of an organism or community that the file does not name: subsystems with one or two reactions
The model file names no subsystems; reactions are grouped by the subsystem or pathway that their identifiers have in BiGG, VMH, KEGG or MetaCyc, so a group may be only a fragment of its pathway.

- H+ + L-Lactaldehyde + Nicotinamide adenine dinucleotide phosphate - reduced <-> 1,3-Propanediol + Nicotinamide adenine dinucleotide phosphate in the cytosol. 1,3-propanediol dehydrogenase, encoded by CLOINNGCF_964249895_11420.
Subsystem: Alternate Carbon

- 2 trans 4 cis decadienoyl CoA + H+ + Nicotinamide adenine dinucleotide phosphate - reduced -> Trans-Dec-2-enoyl-CoA + Nicotinamide adenine dinucleotide phosphate in the cytosol. 2 4 dienoyl CoA reductase, encoded by CLOINNGCF_964249895_08860.
- ATP + 8 Coenzyme A + 7 Flavin adenine dinucleotide oxidized + 7 H2O + Hexadecanoate (n-C16:0) + 7 Nicotinamide adenine dinucleotide -> 8 Acetyl-CoA + AMP + 7 Flavin adenine dinucleotide reduced + 7 H+ + 7 Nicotinamide adenine dinucleotide - reduced + Diphosphate in the cytosol. Fatty acid oxidation (n-C16:0), no gene assigned.
Subsystem: Fatty Acid Metabolism

- 2-Dehydropantoate <-> 3-Methyl-2-oxobutanoate + Formaldehyde in the cytosol. 2-dehydropantoate formaldehyde-lyase (3-methyl-2-oxobutanoate-forming) (EC 2.1.2.11, 4.1.2.12), no gene assigned.
Subsystem: Pantothenate and CoA biosynthesis

- 2-Oxoglutarate + H+ + Isochorismate <-> 2-Succinyl-6-hydroxy-2,4-cyclohexadiene-1-carboxylate + CO2 + Pyruvate in the cytosol. 2 succinyl 6 hydroxy 2 4 cyclohexadiene 1 carboxylate synthase (EC 2.2.1.9, 2.5.1.64, 4.1.1.71, 4.1.3.-, 4.2.99.20), no gene assigned.
Subsystem: Ubiquinone and other terpenoid-quinone biosynthesis

- 2-Oxoglutarate + Beta-Alanine <-> L-Glutamate + Malonate semialdehyde in the cytosol. 3-Aminopropanoate 2-oxoglutarate aminotransferase, no gene assigned.
- Pyruvate + L-Serine -> L-Alanine + Hydroxypyruvate in the cytosol. Serine-pyruvate aminotransferase (EC 2.6.1.51), encoded by CLOINNGCF_964249895_14130.
Subsystem: Alanine, aspartate and glutamate metabolism

- 4-Hydroxyphenylacetaldehyde + H2O + Nicotinamide adenine dinucleotide <-> 4-Hydroxyphenylacetate + 2 H+ + Nicotinamide adenine dinucleotide - reduced in the cytosol. Aldehyde dehydrogenase  4 hydroxyphenylacetaldehyde  NAD (EC 1.2.1.53), encoded by CLOINNGCF_964249895_13975.
Subsystem: Aromatic Acid Breakdown

- H2O + Salicin 6-phosphate <-> 2-(Hydroxymethyl)phenol + Beta D glucose 6 phosphate in the cytosol. Salicin 6-phosphate glucohydrolase, encoded by CLOINNGCF_964249895_04385.
- Glyceraldehyde 3-phosphate + Nicotinamide adenine dinucleotide + Phosphate -> 3-Phospho-D-glyceroyl phosphate + Nicotinamide adenine dinucleotide - reduced + H+ in the cytosol. Glyceraldehyde-3-phosphate dehydrogenase, encoded by CLOINNGCF_964249895_18050.
Subsystem: Energy Production and Conversion

- R Acetoin + Coenzyme A + Nicotinamide adenine dinucleotide -> Acetaldehyde + Acetyl-CoA + H+ + Nicotinamide adenine dinucleotide - reduced in the cytosol. Acetoin dehydrogenase, encoded by CLOINNGCF_964249895_15605 or CLOINNGCF_964249895_17350.
Subsystem: Alternate Carbon, Butanediol Metabolism

- 2-Aminoethylphosphonate + Pyruvate -> Phosphonoacetaldehyde + L-Alanine + H+ in the cytosol. 2 aminoethylphosphonate pyruvate transaminase (EC 2.6.1.37), encoded by CLOINNGCF_964249895_10565.
- Phosphonoacetaldehyde + H2O -> Acetaldehyde + Phosphate in the cytosol. Phosphonoacetaldehyde hydrolase (EC 3.11.1.1), encoded by CLOINNGCF_964249895_10565.
Subsystem: aminophosphonate metabolism

- 5-amino-1-(5-phospho-D-ribosyl)imidazole + H2O -> 4-Amino-5-hydroxymethyl-2-methylpyrimidine + Glycolaldehyde + 0.5 O2 + Phosphate in the cytosol. 4 amino 5 hydroxymethyl 2 methylpyrimidine synthetase, encoded by CLOINNGCF_964249895_06950.
Subsystem: Coenzymes and prosthetic groups

- 5-amino-1-(5-phospho-D-ribosyl)imidazole + ATP + CO2 + H2O -> 5-amino-1-(5-phospho-D-ribosyl)imidazole-4-carboxylate + ADP + 2 H+ + Phosphate in the cytosol. Phosphoribosylaminoimidazole carboxylase  ATP dependent, encoded by CLOINNGCF_964249895_03850.
Subsystem: Purine metabolism (De novo)

- 5-amino-1-(5-phospho-D-ribosyl)imidazole + CO2 <-> 5-amino-1-(5-phospho-D-ribosyl)imidazole-4-carboxylate + H+ in the cytosol. Phosphoribosylaminoimidazole carboxylase (EC 4.1.1.21), encoded by CLOINNGCF_964249895_03850.
Subsystem: IMP Biosynthesis

- S-Adenosyl-L-methionine + 7 H+ + Uroporphyrinogen III -> S-Adenosyl-L-homocysteine + Precorrin-1 in the cytosol. SAMU3, encoded by CLOINNGCF_964249895_01290.
- S-Adenosyl-L-methionine + Precorrin-1 -> S-Adenosyl-L-homocysteine + Dihydrosirohydrochlorin + 8 H+ in the cytosol. ALMPC, encoded by CLOINNGCF_964249895_01290.
Subsystem: Vitamin B12 and protoheme metabolism

- ATP + H+ + Pantetheine 4'-phosphate -> Dephospho-CoA + Diphosphate in the cytosol. ATP:pantetheine-4'-phosphate adenylyltransferase (EC 2.7.7.3), encoded by CLOINNGCF_964249895_01395.
Subsystem: Cofactor and Prosthetic Group Biosynthesis, Pantothenate and CoA Biosynthesis

- Coenzyme A + 4 H+ + O-Succinylbenzoyl-CoA <-> Benzoyl-CoA + Succinyl-CoA in the cytosol. Benzoylsuccinyl-CoA thiolase, no gene assigned.
- Benzoate + 4 H+ + Succinyl-CoA <-> Benzoyl-CoA + Succinate in the cytosol. Succinyl:benzoate CoA transferase, no gene assigned.
Subsystem: Aromatic Compound degradation

- Acetoacetate + Butanoyl-CoA -> Acetoacetyl-CoA + Butyrate (n-C4:0) in the cytosol. BUTCT2, no gene assigned.
Subsystem: Lysine degradation

- 2 Hydrogen peroxide -> 2 H2O + O2 in the cytosol. Catalase (EC 1.11.1.21, 1.11.1.6), encoded by CLOINNGCF_964249895_21235.
- 2 H+ + 2 Superoxide anion -> Hydrogen peroxide + O2 in the cytosol. Superoxide dismutase (EC 1.15.1.1), encoded by CLOINNGCF_964249895_15330.
Subsystem: ROS Detoxification

- Choline sulfate + H2O -> Choline + H+ + Sulfate in the cytosol. CHOLINE-SULFATASE-RXN (EC 3.1.6.6), encoded by CLOINNGCF_964249895_08575.
- Putrescine + Pyruvate -> 4-Aminobutanal + L-Alanine in the cytosol. Putrescine Transaminase  pyruvate, no gene assigned.
Subsystem: Alternate Carbon and Nitrogen source, Amines and Polyamines Metabolism

- Dihydroneopterin -> 2 Amino 4 hydroxy 6 hydroxymethyl 7 8 dihydropteridine + Glycolaldehyde in the cytosol. Dihydroneopterin aldolase, no gene assigned.
- 2 Amino 4 hydroxy 6 hydroxymethyl 7 8 dihydropteridine + 4-Aminobenzoate -> Dihydropteroate + H2O in the cytosol. Dihydropteroate synthase, no gene assigned.
Subsystem: Folate biosynthesis

- Flavin adenine dinucleotide reduced + Menaquinone 8 -> Flavin adenine dinucleotide oxidized + Menaquinol 8 in the cytosol. Menaquinone:FAD oxidoreductase, encoded by CLOINNGCF_964249895_10900.
Subsystem: Energy Metabolism

- Formaldehyde [cytosol] + H+ [periplasm] -> Formaldehyde [periplasm] + H+ [cytosol]. Formaldehyde extrusion  pp, encoded by CLOINNGCF_964249895_11090.
Subsystem: Transport, solvent extrusion

- Flavin mononucleotide reduced C17H21N4O9P + O2 + Sulfoacetate -> FMN C17H19N4O9P + Glyoxylate + H2O + H+ + Sulfite in the cytosol. FMN dependent monooxygenase  sulfoacetate, no gene assigned.
Subsystem: Phosphate and sulfur

- Iron (Fe3+) + Pyoverdine P putida specific <-> Ferrypyoverdine P putida KT2440 specific in the extracellular space. Ferripyoverdine complex formation  P putida KT2440 specific, spontaneous (no gene).
Subsystem: Iron uptake and metabolism

- FMN C17H19N4O9P + H+ + Nicotinamide adenine dinucleotide phosphate - reduced -> Flavin mononucleotide reduced C17H21N4O9P + Nicotinamide adenine dinucleotide phosphate in the cytosol. FMN reductase  NADPH dependent, encoded by CLOINNGCF_964249895_04045.
Subsystem: Membrane bioenergetics

- D Galactosamine C6H13NO5 [periplasm] + Phosphoenolpyruvate [cytosol] -> D Galactosamine 6 phosphate C6H14NO8P [cytosol] + Pyruvate [cytosol]. D Galactosamine transport via PEPPyr  periplasm, encoded by CLOINNGCF_964249895_11975 and CLOINNGCF_964249895_11980 and CLOINNGCF_964249895_18115.
- D Galactosamine 6 phosphate C6H14NO8P + H2O -> Ammonium + D-Tagatose 6-phosphate in the cytosol. N Acetyl D Galactosamine 6 phosphate isomerase (EC 5.3.1.-), encoded by CLOINNGCF_964249895_11985.
Subsystem: Alternate Carbon source

- 4-Aminobutanoate [cytosol] + L-Glutamate [extracellular space] <-> 4-Aminobutanoate [extracellular space] + L-Glutamate [cytosol]. 4-aminobutyrate/glutamate antiport, encoded by CLOINNGCF_964249895_03145.
Subsystem: Putative Transporters

- ATP + (R)-Glycerate -> 3-Phospho-D-glycerate + ADP + H+ in the cytosol. Glycerate kinase (EC 2.7.1.31), encoded by CLOINNGCF_964249895_09760 or CLOINNGCF_964249895_17170.
- Glyoxylate + H+ + Nicotinamide adenine dinucleotide - reduced -> Glycolate + Nicotinamide adenine dinucleotide in the cytosol. Glycolate dehydrogenase (NAD) (EC 1.1.1.26, 1.1.1.29, 1.1.1.79), encoded by CLOINNGCF_964249895_12100.
Subsystem: Glyoxylate Metabolism

- Glycolate + O2 -> Glyoxylate + Hydrogen peroxide in the cytosol. Glycolate oxidase (EC 1.1.3.15), no gene assigned.
- (R)-3-Hydroxybutyryl-CoA <-> Crotonoyl-CoA + H2O in the cytosol. (3R)-3-Hydroxybutanoyl-CoA hydro-lyase (EC 4.2.1.55), encoded by CLOINNGCF_964249895_10890.
Subsystem: Glyoxylate and dicarboxylate metabolism

- Reduced glutathione + H2O -> Cys Gly + L-Glutamate in the cytosol. Glutathione hydralase (periplasmic) (EC 3.4.19.13), encoded by CLOINNGCF_964249895_10165.
Subsystem: Glutathione metabolism

- H+ + Nicotinamide adenine dinucleotide phosphate - reduced <-> Hydrogen + Nicotinamide adenine dinucleotide phosphate in the cytosol. Bidirectional [NiFe] Hydrogenase (EC 1.12.1.3, 1.12.1.5), no gene assigned.
Subsystem: Hydrogen production

- 2 H+ + Hydroxylamine + Nicotinamide adenine dinucleotide - reduced <-> H2O + Nicotinamide adenine dinucleotide + Ammonium in the cytosol. Hydroxylamine reductase (EC 1.7.1.10, 1.7.99.1), encoded by CLOINNGCF_964249895_02630.
Subsystem: Nitrite metabolism

- Isocitrate + Nicotinamide adenine dinucleotide <-> 2-Oxoglutarate + CO2 + Nicotinamide adenine dinucleotide - reduced in the cytosol. Isocitrate dehydrogenase (NAD) (EC 1.1.1.286, 1.1.1.41), encoded by CLOINNGCF_964249895_15230.
Subsystem: Citrate cycle (TCA cycle)

- (S)-2-Aceto-2-hydroxybutanoate -> (R)-3-Hydroxy-3-methyl-2-oxopentanoate in the cytosol. Ketol-acid reductoisomerase, encoded by CLOINNGCF_964249895_12330.
- (R)-3-Hydroxy-3-methyl-2-oxopentanoate + H+ + Nicotinamide adenine dinucleotide phosphate - reduced -> (R)-2,3-Dihydroxy-3-methylpentanoate + Nicotinamide adenine dinucleotide phosphate in the cytosol. Ketol-acid reductoisomerase, (R)-2,3-Dihydroxy-3-methylpentanoate forming, encoded by CLOINNGCF_964249895_12330.
Subsystem: Amino acid metabolism: Valine, Leucine and Isoleucine biosynthesis

- Acetyl-CoA + 20 H+ + 7 Malonyl CoA + 14 Nicotinamide adenine dinucleotide phosphate - reduced -> 7 CO2 + 8 Coenzyme A + 6 H2O + Hexadecanoate (n-C16:0) + 14 Nicotinamide adenine dinucleotide phosphate in the cytosol. B-ketoacyl synthetase (palmitate, n-C16:0) (EC 2.3.1.41, 2.3.1.85), encoded by (CLOINNGCF_964249895_07945 and CLOINNGCF_964249895_07950 and CLOINNGCF_964249895_07955) or (CLOINNGCF_964249895_07940 and CLOINNGCF_964249895_07945 and CLOINNGCF_964249895_07950 and CLOINNGCF_964249895_07955).
Subsystem: Fatty acid elongation

- 2-C-methyl-D-erythritol 2,4-cyclodiphosphate + Reduced ferredoxin + H+ <-> Oxidized ferredoxin + 1-hydroxy-2-methyl-2-(E)-butenyl 4-diphosphate + H2O in the cytosol. MECDPDH4E, encoded by CLOINNGCF_964249895_00125.
Subsystem: Terpenoid backbone biosynthesis

- Dihydroxyacetone phosphate -> Methylglyoxal + Phosphate in the cytosol. Methylglyoxal synthase (EC 4.2.3.3), spontaneous (no gene).
Subsystem: Methylglyoxal Metabolism

- D-Glucose 6-phosphate -> 1D-myo-Inositol 1-phosphate in the cytosol. Myo Inositol 1 phosphate synthase (EC 5.5.1.4), no gene assigned.
Subsystem: Inositol phosphate metabolism

- D-Mannitol + Nicotinamide adenine dinucleotide -> D-Fructose + H+ + Nicotinamide adenine dinucleotide - reduced in the cytosol. Mannitol dehydrogenase (fructose) (EC 1.1.1.11, 1.1.1.67), encoded by CLOINNGCF_964249895_04400.
- D-Mannitol + Nicotinamide adenine dinucleotide <-> H+ + D-Mannose + Nicotinamide adenine dinucleotide - reduced in the cytosol. Mannitol dehydrogenase (EC 1.1.1.255), encoded by CLOINNGCF_964249895_04400.
Subsystem: Mannitol Metabolism

- Methanethiol + 3 H2O + 3 Nicotinamide adenine dinucleotide phosphate <-> 4 H+ + Methanesulfonate + 3 Nicotinamide adenine dinucleotide phosphate - reduced in the cytosol. Metanesulfonate reductase  NADPH2 (EC 1.8.2.2), no gene assigned.
Subsystem: Sulfur metabolism

- 2 H+ + 5,10-Methylenetetrahydrofolate + Nicotinamide adenine dinucleotide phosphate - reduced -> 5-Methyltetrahydrofolate + Nicotinamide adenine dinucleotide phosphate in the cytosol. 5, 10 methylenetetrahydrofolate reductase NADPH (EC 1.5.1.20), encoded by CLOINNGCF_964249895_16400.
Subsystem: Cofactor biosynthesis: Folate biosynthesis

- L-Carnosine + H2O -> Beta-Alanine + L-Histidine in the cytosol. Nalpha-(beta-alanyl)-L-histidine hydrolase IR, encoded by CLOINNGCF_964249895_05030.
Subsystem: beta-Alanine metabolism

- H+ + Ammonia <-> Ammonium in the cytosol. Ammomnium proton dissociation, spontaneous (no gene).
Subsystem: Other

- ATP + H2O -> ADP + H+ + Phosphate in the cytosol. Nucleoside-triphosphatase (ATP) (EC 3.6.1.15, 3.6.1.3, 3.6.1.5, 3.6.1.8, 3.6.3.1, 3.6.3.10, 3.6.3.11, 3.6.3.12, 3.6.3.14, 3.6.3.15, 3.6.3.16, 3.6.3.17, 3.6.3.18, 3.6.3.19, 3.6.3.2, 3.6.3.20, 3.6.3.21, 3.6.3.22, 3.6.3.23, 3.6.3.24, 3.6.3.25, 3.6.3.26, 3.6.3.27, 3.6.3.28, 3.6.3.29, 3.6.3.3, 3.6.3.30, 3.6.3.31, 3.6.3.32, 3.6.3.33, 3.6.3.34, 3.6.3.35, 3.6.3.36, 3.6.3.37, 3.6.3.38, 3.6.3.39, 3.6.3.4, 3.6.3.40, 3.6.3.41, 3.6.3.42, 3.6.3.43, 3.6.3.44, 3.6.3.46, 3.6.3.47, 3.6.3.48, 3.6.3.49, 3.6.3.5, 3.6.3.50, 3.6.3.51, 3.6.3.52, 3.6.3.53, 3.6.3.54, 3.6.3.6, 3.6.3.7, 3.6.3.8, 3.6.3.9, 3.6.4.1, 3.6.4.10, 3.6.4.11, 3.6.4.12, 3.6.4.13, 3.6.4.2, 3.6.4.3, 3.6.4.4, 3.6.4.5, 3.6.4.6, 3.6.4.7, 3.6.4.8, 3.6.4.9), encoded by CLOINNGCF_964249895_20590.
- ATP + H2O -> ADP + H+ + Phosphate in the cytosol. ATP maintenance requirement (EC 3.6.1.15, 3.6.1.3, 3.6.1.5), no gene assigned.
Subsystem: Biomass and maintenance functions

- 5 H+ + 3 Nicotinamide adenine dinucleotide phosphate - reduced + Nitrite -> 2 H2O + 3 Nicotinamide adenine dinucleotide phosphate + Ammonium in the cytosol. Nitrite Reductase (NADPH) (EC 1.7.1.4), encoded by CLOINNGCF_964249895_00215.
Subsystem: Nitrogen metabolism

- ATP + Bicarbonate + Pyruvate -> ADP + H+ + Oxaloacetate + Phosphate in the cytosol. Pyruvate carboxylase (EC 6.4.1.1), encoded by CLOINNGCF_964249895_19550.
Subsystem: TCA cycle

- D-4'-Phosphopantothenate + CTP + L-Cysteine -> N-((R)-4-Phosphopantothenoyl)-L-cysteine + CDP + H+ + Phosphate in the cytosol. Phosphopantothenate-cysteine ligase (EC 6.3.2.5), encoded by CLOINNGCF_964249895_08035.
Subsystem: Vitamins and Cofactor Biosynthesis

- D-4'-Phosphopantothenate + ATP + L-Cysteine -> N-((R)-4-Phosphopantothenoyl)-L-cysteine + AMP + H+ + Diphosphate in the cytosol. 4'-Phosphopantothenate:L-cysteine ligase (EC 6.3.2.5), encoded by CLOINNGCF_964249895_08035.
Subsystem: CoA Biosynthesis

- Alpha-D-Ribose 5-phosphate + Uracil -> H2O + Pseudouridine 5 phosphate in the cytosol. Pseudouridylate synthase, encoded by CLOINNGCF_964249895_18495.
Subsystem: Translation

- H2O + Raffinose -> D-Fructose + Melibiose in the cytosol. Raffinose hydrolyzing enzyme (EC 3.2.1.26), encoded by CLOINNGCF_964249895_18330.
Subsystem: Raffinose Metabolism

- H2O + Thiamin monophosphate -> Phosphate + Thiamin in the cytosol. Thiamin phosphatase (EC 3.1.3.2), no gene assigned.
Subsystem: Thiamine metabolism

- 2-Oxoglutarate + L-Tryptophan <-> L-Glutamate + Indolepyruvate in the cytosol. Tryptophan transaminase (EC 2.6.1.27), encoded by CLOINNGCF_964249895_02440.
Subsystem: Tryptophan metabolism

- H2O + UDP-N-acetyl-D-glucosamine <-> N-Acetyl-D-mannosamine + H+ + UDP in the cytosol. UDP-N-acetyl-D-glucosamine 2-epimerase (Hydrolysis) (EC 3.2.1.183, 5.1.3.14, 5.1.3.7), encoded by CLOINNGCF_964249895_21605.
- UDP-N-acetyl-D-glucosamine <-> UDP-N-acetyl-D-galactosamine in the cytosol. UDP-N-acetylglucosamine 4-epimerase (EC 5.1.3.2, 5.1.3.7), encoded by CLOINNGCF_964249895_21605.
Subsystem: Aminosugar metabolism

- H+ + Nicotinamide adenine dinucleotide - reduced + UDP-N-acetyl-3-O-(1-carboxyvinyl)-D-glucosamine -> Nicotinamide adenine dinucleotide + UDP-N-acetylmuramate in the cytosol. UAGHD, encoded by CLOINNGCF_964249895_11025.
Subsystem: Amino sugar and nucleotide sugar metabolism

- H+ [periplasm] + Zinc [cytosol] -> H+ [cytosol] + Zinc [extracellular space]. Zinc  Zn2  transport out via proton antiport  cytosolexternal, no gene assigned.
Subsystem: Heavy Metal Tolerance

- Zinc [extracellular space] -> Zinc [cytosol]. Cation Diffusion Facilitator (Cdf) Tcdb:2.A.4.2.3, encoded by CLOINNGCF_964249895_12255 or CLOINNGCF_964249895_17190 or CLOINNGCF_964249895_17745.
Subsystem: Channel-type facilitator